Glycosphingolipid biosynthesis-ganglio series in Homo sapiens
Subsystem of ecModel (SysBioChalmers/EnzymeConstrained_humanModels), a genome-scale metabolic model of Homo sapiens. It holds 48 reactions and 14 genes.

- GD3 [cytosol] + UDP-N-acetyl-D-galactosamine [cytosol] + 3.0418e-08 prot_Q00973 [extracellular] -> GD2 [cytosol] + H+ [cytosol] + UDP [cytosol]. (No1), encoded by B4GALNT1.
- GQ1b + H2O -> pmet_HMR_0847 in the cytosol. (arm), encoded by NEU3 or NEU1.
- 1.2077e-05 prot_Q9UQ49 [extracellular] + pmet_HMR_0847 [cytosol] -> GT1b [cytosol] + N-acetylneuraminate [cytosol]. (No1), encoded by NEU3.
- GT1b + H2O -> pmet_HMR_0845 in the cytosol. (arm), encoded by NEU3 or NEU1.
- 1.2077e-05 prot_Q9UQ49 [extracellular] + pmet_HMR_0845 [cytosol] -> GD1b [cytosol] + N-acetylneuraminate [cytosol]. (No1), encoded by NEU3.
- CMP-N-acetylneuraminate + GD1b -> pmet_HMR_0844 in the cytosol. (arm), encoded by ST3GAL1 or ST3GAL4 or ST3GAL2.
- 8.6806e-06 prot_Q11201 [extracellular] + pmet_HMR_0844 [cytosol] -> CMP [cytosol] + GT1b [cytosol] + H+ [cytosol]. (No1), encoded by ST3GAL1.
- CMP-N-acetylneuraminate [cytosol] + GT1b [cytosol] + 0.00047081 prot_Q969X2 [extracellular] -> CMP [cytosol] + GQ1balpha [cytosol] + H+ [cytosol]. (No1), encoded by ST6GALNAC6.
- 0.00047081 prot_Q11206 [extracellular] + pmet_HMR_0844 [cytosol] -> CMP [cytosol] + GT1b [cytosol] + H+ [cytosol]. (No2), encoded by ST3GAL4.
- 8.6806e-06 prot_Q16842 [extracellular] + pmet_HMR_0844 [cytosol] -> CMP [cytosol] + GT1b [cytosol] + H+ [cytosol]. (No3), encoded by ST3GAL2.
- 1.2077e-05 prot_Q99519 [extracellular] + pmet_HMR_0845 [cytosol] -> GD1b [cytosol] + N-acetylneuraminate [cytosol]. (No2), encoded by NEU1.
- 1.2077e-05 prot_Q99519 [extracellular] + pmet_HMR_0847 [cytosol] -> GT1b [cytosol] + N-acetylneuraminate [cytosol]. (No2), encoded by NEU1.
- CMP-N-acetylneuraminate [cytosol] + GD3 [cytosol] + 0.00047081 prot_O15466 [extracellular] -> CMP [cytosol] + GT3 [cytosol] + H+ [cytosol]. (No1), encoded by ST8SIA5.
- GT3 [cytosol] + UDP-N-acetyl-D-galactosamine [cytosol] + 3.0418e-08 prot_Q00973 [extracellular] -> GT2 [cytosol] + H+ [cytosol] + UDP [cytosol]. (No1), encoded by B4GALNT1.
- LacCer pool [cytosol] + UDP-N-acetyl-D-galactosamine [cytosol] + 3.0418e-08 prot_Q00973 [extracellular] -> GA2 [cytosol] + H+ [cytosol] + UDP [cytosol]. (No1), encoded by B4GALNT1.
- GA2 [cytosol] + UDP-galactose [cytosol] + 5.4616e-08 prot_O96024 [extracellular] -> GA1 [cytosol] + H+ [cytosol] + UDP [cytosol]. (No1), encoded by B3GALT4.
- CMP-N-acetylneuraminate + GA1 -> pmet_HMR_0817 in the cytosol. (arm), encoded by ST3GAL1 or ST3GAL4 or ST3GAL2.
- 8.6806e-06 prot_Q11201 [extracellular] + pmet_HMR_0817 [cytosol] -> CMP [cytosol] + GM1b [cytosol] + H+ [cytosol]. (No1), encoded by ST3GAL1.
- CMP-N-acetylneuraminate + GM1b -> pmet_HMR_0823 in the cytosol. (arm), encoded by ST6GALNAC4 or ST6GALNAC6.
- 0.00047081 prot_Q9H4F1 [extracellular] + pmet_HMR_0823 [cytosol] -> CMP [cytosol] + GD1a [cytosol] + H+ [cytosol]. (No1), encoded by ST6GALNAC4.
- GD1a + H2O -> pmet_HMR_0838 in the cytosol. (arm), encoded by NEU3 or NEU1.
- 1.2077e-05 prot_Q9UQ49 [extracellular] + pmet_HMR_0838 [cytosol] -> GM1 [cytosol] + N-acetylneuraminate [cytosol]. (No1), encoded by NEU3.
- CMP-N-acetylneuraminate + GM1 -> pmet_HMR_0837 in the cytosol. (arm), encoded by ST3GAL1 or ST3GAL4 or ST3GAL2.
- 8.6806e-06 prot_Q11201 [extracellular] + pmet_HMR_0837 [cytosol] -> CMP [cytosol] + GD1a [cytosol]. (No1), encoded by ST3GAL1.
- 0.00047081 prot_Q11206 [extracellular] + pmet_HMR_0837 [cytosol] -> CMP [cytosol] + GD1a [cytosol]. (No2), encoded by ST3GAL4.
- 8.6806e-06 prot_Q16842 [extracellular] + pmet_HMR_0837 [cytosol] -> CMP [cytosol] + GD1a [cytosol]. (No3), encoded by ST3GAL2.
- 1.2077e-05 prot_Q99519 [extracellular] + pmet_HMR_0838 [cytosol] -> GM1 [cytosol] + N-acetylneuraminate [cytosol]. (No2), encoded by NEU1.
- 0.00047081 prot_Q969X2 [extracellular] + pmet_HMR_0823 [cytosol] -> CMP [cytosol] + GD1a [cytosol] + H+ [cytosol]. (No2), encoded by ST6GALNAC6.
- 0.00047081 prot_Q11206 [extracellular] + pmet_HMR_0817 [cytosol] -> CMP [cytosol] + GM1b [cytosol] + H+ [cytosol]. (No2), encoded by ST3GAL4.
- 8.6806e-06 prot_Q16842 [extracellular] + pmet_HMR_0817 [cytosol] -> CMP [cytosol] + GM1b [cytosol] + H+ [cytosol]. (No3), encoded by ST3GAL2.
- CMP-N-acetylneuraminate [cytosol] + GA1 [cytosol] + 0.45929 prot_Q9UNP4 [extracellular] -> CMP [cytosol] + GM1 [cytosol]. (No1), encoded by ST3GAL5.
- GA2 + H2O -> pmet_HMR_0821 in the cytosol. (arm), encoded by HEXB or HEXD or HEXA.
- 2.0032e-07 prot_P07686 [extracellular] + pmet_HMR_0821 [cytosol] -> LacCer pool [cytosol] + N-acetylgalactosamine [cytosol]. (No1), encoded by HEXB.
- CMP-N-acetylneuraminate [cytosol] + LacCer pool [cytosol] + 0.45929 prot_Q9UNP4 [extracellular] -> CMP [cytosol] + GM3 [cytosol] + H+ [cytosol]. (No1), encoded by ST3GAL5.
- GM3 + H2O -> pmet_HMR_0825 in the cytosol. (arm), encoded by NEU3 or NEU1.
- 1.2077e-05 prot_Q9UQ49 [extracellular] + pmet_HMR_0825 [cytosol] -> LacCer pool [cytosol] + N-acetylneuraminate [cytosol]. (No1), encoded by NEU3.
- 1.2077e-05 prot_Q99519 [extracellular] + pmet_HMR_0825 [cytosol] -> LacCer pool [cytosol] + N-acetylneuraminate [cytosol]. (No2), encoded by NEU1.
- GM3 [cytosol] + UDP-N-acetyl-D-galactosamine [cytosol] + 3.0418e-08 prot_Q00973 [extracellular] -> GM2 [cytosol] + UDP [cytosol]. (No1), encoded by B4GALNT1.
- GM2 + H2O -> pmet_HMR_0828 in the cytosol. (arm), encoded by HEXB or HEXD or HEXA.
- 2.0032e-07 prot_P07686 [extracellular] + pmet_HMR_0828 [cytosol] -> GM3 [cytosol] + N-acetylgalactosamine [cytosol]. (No1), encoded by HEXB.
- 2.0032e-07 prot_Q8WVB3 [extracellular] + pmet_HMR_0828 [cytosol] -> GM3 [cytosol] + N-acetylgalactosamine [cytosol]. (No2), encoded by HEXD.
- 2.0032e-07 prot_P06865 [extracellular] + pmet_HMR_0828 [cytosol] -> GM3 [cytosol] + N-acetylgalactosamine [cytosol]. (No3), encoded by HEXA.
- GM2 + H2O -> pmet_HMR_0850 in the cytosol. (arm), encoded by NEU3 or NEU1.
- 1.2077e-05 prot_Q9UQ49 [extracellular] + pmet_HMR_0850 [cytosol] -> GA2 [cytosol] + N-acetylneuraminate [cytosol]. (No1), encoded by NEU3.
- CMP-N-acetylneuraminate [cytosol] + GA2 [cytosol] + 0.45929 prot_Q9UNP4 [extracellular] -> CMP [cytosol] + GM2 [cytosol]. (No1), encoded by ST3GAL5.
- 1.2077e-05 prot_Q99519 [extracellular] + pmet_HMR_0850 [cytosol] -> GA2 [cytosol] + N-acetylneuraminate [cytosol]. (No2), encoded by NEU1.
- 2.0032e-07 prot_Q8WVB3 [extracellular] + pmet_HMR_0821 [cytosol] -> LacCer pool [cytosol] + N-acetylgalactosamine [cytosol]. (No2), encoded by HEXD.
- 2.0032e-07 prot_P06865 [extracellular] + pmet_HMR_0821 [cytosol] -> LacCer pool [cytosol] + N-acetylgalactosamine [cytosol]. (No3), encoded by HEXA.